One subsystem of KBase model GCF_002240355.1, a genome-scale metabolic model of Prauserella marina: 6 reactions and 8 genes.
The model file names no subsystems; reactions are grouped by the subsystem or pathway that their identifiers have in BiGG, VMH, KEGG or MetaCyc, so a group may be only a fragment of its pathway.

- H2O + NAD + 5-Carboxymethyl-2-hydroxymuconic semialdehyde => NADH + 2 H+ + 5-Carboxymethyl-2-hydroxymuconate in the cytosol. 5-carboxymethyl-2-hydroxymuconic-semialdehyde:NAD+ oxidoreductase (EC 1.1.1.312, 1.2.1.45, 1.2.1.60), encoded by BAY61_RS05730.
- 5-Carboxymethyl-2-hydroxymuconate <=> 5-Carboxy-2-oxohept-3-enedioate in the cytosol. 5-Carboxymethyl-2-hydroxymuconate delta2,delta4-2-oxo,delta3-isomerase (EC 5.3.3.10), encoded by BAY61_RS05740.
- H+ + 5-Carboxy-2-oxohept-3-enedioate => CO2 + 2-Hydroxyhepta-2,4-dienedioate in the cytosol. 5-Oxopent-3-ene-1,2,5-tricarboxylate carboxy-lyase (EC 4.1.1.68), encoded by BAY61_RS23000 and BAY61_RS08425 and BAY61_RS06390.
- 2-Hydroxyhepta-2,4-dienedioate => 2-Oxohept-3-enedioate in the cytosol. rxn02885 (EC 5.3.2.M1, 5.3.3.-), encoded by BAY61_RS23000 and BAY61_RS08425 and BAY61_RS06390.
- H+ + L-Tyrosine => CO2 + Tyramine in the cytosol. L-tyrosine carboxy-lyase (tyramine-forming) (EC 4.1.1.25, 4.1.1.28), encoded by BAY61_RS27300.
- H2O + O2 + Tyramine => NH3 + H2O2 + 4-Hydroxyphenylacetaldehyde in the cytosol. Tyramine:oxygen oxidoreductase(deaminating)(flavin-containing) (EC 1.4.3.21, 1.4.3.4, 1.4.3.6), encoded by BAY61_RS12005 and BAY61_RS25130.

Subsystem: Tyrosine metabolism